Cysteine Metabolism in Limosilactobacillus reuteri
Subsystem of Lreu_I5007 (Lactobacillus_reuteri_MM41A_GEM), a genome-scale metabolic model of Limosilactobacillus reuteri. It holds 4 reactions and 8 genes.
The model file names no subsystems; reactions are grouped by the subsystem or pathway that their identifiers have in BiGG, VMH, KEGG or MetaCyc, so a group may be only a fragment of its pathway.

reaction | equation | compartment | EC | gene rule | PMID
L-cysteine sulfinic acid desulfurase | 3-Sulfino-L-alanine + 2 H+ => L-Alanine + Sulfur dioxide | cytosol | 4.1.1.12, 4.4.1.1 | b2810_missing or LRI_RS05345 | -
sulfite reductase (Flavodoxin) | 5 H+ + 3 NADPH + Sulfite => 3 H2O + Hydrogen sulfide + 3 NADP+ | cytosol | 1.8.1.2 | LRI_RS05075 | -
Cysteine synthase | O-Acetyl-L-serine + Hydrogen sulfide => Acetate + L-Cysteine + H+ | cytosol | 2.5.1.47, 2.5.1.65 | ((LRI_RS01195 or LLMG_RS08910_missing) or (b2421_missing or LRI_RS01195)) or LRI_RS01945 | -
Cysteine Desulfhydrase | L-Cysteine + H2O => Hydrogen sulfide + Ammonium + Pyruvate | cytosol | 4.4.1.1, 4.4.1.28, 4.4.1.8 | LRI_RS08285 | -